Path2Models BMID000000141411: Retinol metabolism
Organism: Thermoplasma volcanium (strain ATCC 51530 / DSM 4299 / JCM 9571 / NBRC 15438 / GSS1)
2 reactions and 2 genes.
The model assigns no subsystems; reactions are grouped by the KEGG pathway of their KEGG reaction, so a group may be only a fragment of its pathway. Arrows are two-way because the pipeline did not curate directions.

reaction | equation | compartment | EC | gene rule | PMID
retinol:NAD+ oxidoreductase | H(+) + NADH(2-) + retinal <=> all-trans-retinol + NAD(+) | intracellular | 1.1.1.1, 1.1.1.105 | TVG_RS02065 [TVN0396] or TVG_RS06865 [TVN1284] | -
retinol: NADP+ oxidoreductase | H(+) + retinal + NADPH <=> all-trans-retinol + NADP(+) | intracellular | 1.1.1.-, 1.1.1.105, 1.1.1.300 | TVG_RS02065 [TVN0396] or TVG_RS06865 [TVN1284] | -

Genes: TVG_RS02065, TVG_RS06865